Sulfur relay system - Sphingopyxis sp. YF1
KEGG pathway spyf04122
Organism: Sphingopyxis sp. YF1 (Prokaryotes > Bacteria > Alphaproteobacteria > Sphingopyxis)
The steps and any description are KEGG's general ones. This genome's genes are matched to them by orthology.
Class: Genetic Information Processing > Folding, sorting and degradation

Interactions and regulation (reference wiring, genes placed by orthology):
- EAO27_06335 [iscS] activates EAO27_16605 [TST].
- EAO27_06335 [iscS] activates EAO27_02420 [tusA].
- EAO27_08440 [moaD] binds moeB.
- EAO27_08440 [moaD] activates EAO27_08435 [MOCS2B].
- EAO27_06335 [iscS] activates moeB.

Genes:
- EAO27_06335: aminotransferase class V-fold PLP-dependent enzyme [K04487; EC 2.8.1.7]
- EAO27_16605: 3-mercaptopyruvate sulfurtransferase [K01011; EC 2.8.1.1, 2.8.1.2]
- EAO27_02420: sulfurtransferase TusA family protein [K04085; EC 2.8.1.-]
- mnmA (EAO27_13995): (GenBank) tRNA 2-thiouridine(34) synthase MnmA [K00566; EC 2.8.1.13]
- EAO27_08435: molybdopterin synthase catalytic subunit [K03635; EC 2.8.1.12]
- moaA (EAO27_16650): (GenBank) GTP 3',8-cyclase MoaA [K03639; EC 4.1.99.22]
- EAO27_08440: MoaD/ThiS family protein [K03636]
- moeB (EAO27_20550): (GenBank) molybdopterin-synthase adenylyltransferase MoeB [K21029; EC 2.7.7.80]
- moaC (EAO27_08345): (GenBank) cyclic pyranopterin monophosphate synthase MoaC [K03637; EC 4.6.1.17]
- moaB (EAO27_10445): (GenBank) molybdenum cofactor biosynthesis protein [K03638; EC 2.7.7.75]
- thiS (EAO27_04150): (GenBank) sulfur carrier protein ThiS [K03154]
